# Metabolic pathways - Paracoccus sp. AK26 (part 3 of 8)
KEGG pathway paak01100
Organism: Paracoccus sp. AK26 (Prokaryotes > Bacteria > Alphaproteobacteria > Paracoccus)
Projected from a reference pathway through KEGG orthologs, so not all of it need apply to this organism.

Lipoic acid biosynthesis, plants and bacteria, octanoyl-ACP => dihydrolipoyl-E2/H (module M00881, complete in this genome):
1. Octanoyl-[acp] <=> [Lipoyl-carrier protein E2]-N6-octanoyl-L-lysine. Octanoyl-[acp] + Lipoyl-carrier protein E2 <=> [Lipoyl-carrier protein E2]-N6-octanoyl-L-lysine + Acyl-carrier protein (R12427, EC 2.3.1.181). Catalysed by lipoyl(octanoyl) transferase: lipB (FIU66_10470).
2. [Lipoyl-carrier protein E2]-N6-octanoyl-L-lysine <=> Enzyme N6-(dihydrolipoyl)lysine. [Lipoyl-carrier protein E2]-N6-octanoyl-L-lysine + [Fe-S] cluster scaffold protein carrying a [4Fe-4S]2+ cluster + 2 S-Adenosyl-L-methionine + 2 Reduced [2Fe-2S] ferredoxin + 8 H+ <=> Enzyme N6-(dihydrolipoyl)lysine + [Fe-S] cluster scaffold protein + 2 Hydrogen sulfide + 4 Fe2+ + 2 L-Methionine + 2 5'-Deoxyadenosine + 2 Oxidized [2Fe-2S] ferredoxin (R12423, EC 2.8.1.8). Catalysed by lipoyl synthase: lipA (FIU66_04790).
3. From the substrate of step 1: Octanoyl-[acp] <=> [Glycine cleavage system H]-N6-octanoyl-L-lysine. Octanoyl-[acp] + Glycine cleavage system H <=> [Glycine cleavage system H]-N6-octanoyl-L-lysine + Acyl-carrier protein (R12428, EC 2.3.1.181). Catalysed by lipoyl(octanoyl) transferase: lipB.
4. [Glycine cleavage system H]-N6-octanoyl-L-lysine <=> Dihydrolipoylprotein. [Glycine cleavage system H]-N6-octanoyl-L-lysine + [Fe-S] cluster scaffold protein carrying a [4Fe-4S]2+ cluster + 2 S-Adenosyl-L-methionine + 2 Reduced [2Fe-2S] ferredoxin + 8 H+ <=> Dihydrolipoylprotein + [Fe-S] cluster scaffold protein + 2 Hydrogen sulfide + 4 Fe2+ + 2 L-Methionine + 2 5'-Deoxyadenosine + 2 Oxidized [2Fe-2S] ferredoxin (R12424, EC 2.8.1.8). Catalysed by lipoyl synthase: lipA.

Guanine ribonucleotide degradation, GMP => Urate (module M00959, complete in this genome):
1. GMP <=> Guanosine. GMP + H2O <=> Guanosine + Orthophosphate (R01227, EC 3.1.3.5). Catalysed by 5'/3'-nucleotidase: surE; 5'-nucleotidase / UDP-sugar diphosphatase: FIU66_05465.
2. Guanosine <=> Guanine. Guanosine + Orthophosphate <=> Guanine + alpha-D-Ribose 1-phosphate (R02147, EC 2.4.2.1). Catalysed by purine-nucleoside phosphorylase: FIU66_11375; purine-nucleoside/S-methyl-5'-thioadenosine phosphorylase / adenosine deaminase: pgeF.
3. Guanine <=> Xanthine. Guanine + H2O <=> Xanthine + Ammonia (R01676, EC 3.5.4.3). Catalysed by guanine deaminase: guaD (FIU66_05660).
4. Xanthine <=> Urate. Reaction R02103 (FIU66_13840, FIU66_13835, xdhA, xdhB, FIU66_13830), as in step 7 of module M00958.

Astaxanthin biosynthesis, beta-carotene => astaxanthin (module M01044, complete in this genome):
1. beta-Carotene <=> Echinenone. beta-Carotene + 2 Reduced acceptor + 2 Oxygen <=> Echinenone + 2 Acceptor + 3 H2O (R05345, EC 1.14.99.63). Catalysed by beta-carotene/zeaxanthin 4-ketolase: FIU66_14240.
2. Echinenone <=> Canthaxanthin. Echinenone + 2 Reduced acceptor + 2 Oxygen <=> Canthaxanthin + 2 Acceptor + 3 H2O (R07563, EC 1.14.99.63). Catalysed by beta-carotene/zeaxanthin 4-ketolase: FIU66_14240.
3. Canthaxanthin <=> Phoenicoxanthin. Canthaxanthin + 2 Reduced ferredoxin + H+ + Oxygen <=> Phoenicoxanthin + 2 Oxidized ferredoxin + H2O (R07568, EC 1.14.15.24). Catalysed by beta-carotene 3-hydroxylase: FIU66_14245.
4. Phoenicoxanthin <=> Astaxanthin. Phoenicoxanthin + 2 Reduced ferredoxin + H+ + Oxygen <=> Astaxanthin + 2 Oxidized ferredoxin + H2O (R07572, EC 1.14.15.24). Catalysed by beta-carotene 3-hydroxylase: FIU66_14245.

Serine biosynthesis, glycerate-3P => serine (module M00020, complete in this genome):
1. 3-Phospho-D-glycerate <=> 3-Phosphonooxypyruvate. 3-Phospho-D-glycerate + NAD+ <=> 3-Phosphonooxypyruvate + NADH + H+ (R01513, EC 1.1.1.95). Catalysed by D-3-phosphoglycerate dehydrogenase / 2-oxoglutarate reductase: FIU66_00725.
2. 3-Phosphonooxypyruvate <=> O-Phospho-L-serine. O-Phospho-L-serine + 2-Oxoglutarate <=> 3-Phosphonooxypyruvate + L-Glutamate (R04173, EC 2.6.1.52). Catalysed by phosphoserine aminotransferase: FIU66_00730.
3. O-Phospho-L-serine <=> L-Serine. O-Phospho-L-serine + H2O <=> L-Serine + Orthophosphate (R00582, EC 3.1.3.3). Catalysed by phosphoserine phosphatase: serB (FIU66_13280).

Proline biosynthesis, glutamate => proline (module M00015, complete in this genome):
1. L-Glutamate <=> L-Glutamyl 5-phosphate. ATP + L-Glutamate <=> ADP + L-Glutamyl 5-phosphate (R00239, EC 2.7.2.11). Catalysed by glutamate 5-kinase: FIU66_06470.
2. L-Glutamyl 5-phosphate <=> L-Glutamate 5-semialdehyde. L-Glutamate 5-semialdehyde + Orthophosphate + NADP+ <=> L-Glutamyl 5-phosphate + NADPH + H+ (R03313, EC 1.2.1.41). Catalysed by glutamate-5-semialdehyde dehydrogenase: FIU66_07810.
3. L-Glutamate 5-semialdehyde <=> (S)-1-Pyrroline-5-carboxylate. L-Glutamate 5-semialdehyde <=> (S)-1-Pyrroline-5-carboxylate + H2O (R03314). Non-enzymatic.
4. (S)-1-Pyrroline-5-carboxylate <=> L-Proline. L-Proline + NADP+ <=> (S)-1-Pyrroline-5-carboxylate + NADPH + H+ (R01251, EC 1.5.1.2). Catalysed by pyrroline-5-carboxylate reductase: FIU66_09285.

Betaine biosynthesis, choline => betaine (module M00555, complete in this genome):
1. Choline <=> Betaine aldehyde. Choline + Acceptor <=> Betaine aldehyde + Reduced acceptor (R01025, EC 1.1.99.1). Catalysed by choline dehydrogenase: betA (FIU66_09730).
2. Betaine aldehyde <=> Betaine. Betaine aldehyde + NAD+ + H2O <=> Betaine + NADH + 2 H+ (R02565, EC 1.2.1.8). Catalysed by betaine-aldehyde dehydrogenase: betB (FIU66_09735). Alternatively: Betaine aldehyde + NADP+ + H2O <=> Betaine + NADPH + 2 H+ (R02566, EC 1.2.1.8). Catalysed by betaine-aldehyde dehydrogenase: betB.

Assimilatory nitrate reduction, nitrate => ammonia (module M00531, complete in this genome):
1. Nitrate <=> Nitrite. Nitrite + Acceptor + H2O <=> Nitrate + Reduced acceptor (R00798, EC 1.7.99.-). Catalysed by assimilatory nitrate reductase catalytic subunit: FIU66_17185.
2. Nitrite <=> Ammonia. Ammonia + 3 NAD+ + 2 H2O <=> Nitrite + 3 NADH + 3 H+ (R00787, EC 1.7.1.4). Catalysed by nitrite reductase [NAD(P)H] small subunit: nirD (FIU66_17180); nitrite reductase [NAD(P)H] large subunit: FIU66_17175. Alternatively: Ammonia + 3 NADP+ + 2 H2O <=> Nitrite + 3 NADPH + 3 H+ (R00789, EC 1.7.1.4). Catalysed by nitrite reductase [NAD(P)H] small subunit: nirD; nitrite reductase [NAD(P)H] large subunit: FIU66_17175.

Arginine biosynthesis, ornithine => arginine (module M00844, complete in this genome):
1. Carbamoyl phosphate + L-Ornithine <=> L-Citrulline. Carbamoyl phosphate + L-Ornithine <=> Orthophosphate + L-Citrulline (R01398, EC 2.1.3.3). Catalysed by ornithine carbamoyltransferase: argF (FIU66_11210).
2. L-Citrulline + L-Aspartate <=> N-(L-Arginino)succinate. ATP + L-Citrulline + L-Aspartate <=> AMP + Diphosphate + N-(L-Arginino)succinate (R01954, EC 6.3.4.5). Catalysed by argininosuccinate synthase: FIU66_02725.
3. N-(L-Arginino)succinate <=> L-Arginine + Fumarate. N-(L-Arginino)succinate <=> Fumarate + L-Arginine (R01086, EC 4.3.2.1). Catalysed by argininosuccinate lyase: argH (FIU66_02520).

GDP-Man biosynthesis, Fru-6P => GDP-Man (module M01000, complete in this genome):
1. D-Fructose 6-phosphate <=> D-Mannose 6-phosphate. D-Mannose 6-phosphate <=> D-Fructose 6-phosphate (R00772, EC 5.3.1.8). Catalysed by mannose-1-phosphate guanylyltransferase / mannose-6-phosphate isomerase: FIU66_05670.
2. D-Mannose 6-phosphate <=> D-Mannose 1-phosphate (R01818, EC 5.4.2.8). Catalysed by phosphomannomutase: FIU66_00620.
3. D-Mannose 1-phosphate <=> GDP-mannose. GTP + D-Mannose 1-phosphate <=> Diphosphate + GDP-mannose (R00885, EC 2.7.7.13). Catalysed by mannose-1-phosphate guanylyltransferase / mannose-6-phosphate isomerase: FIU66_05670.

Cysteine biosynthesis, serine => cysteine (module M00021, complete in this genome):
1. L-Serine <=> O-Acetyl-L-serine. L-Serine + Acetyl-CoA <=> O-Acetyl-L-serine + CoA (R00586, EC 2.3.1.30). Catalysed by serine O-acetyltransferase: cysE (FIU66_05450).
2. O-Acetyl-L-serine + Hydrogen sulfide <=> L-Cysteine. O-Acetyl-L-serine + Hydrogen sulfide <=> L-Cysteine + Acetate (R00897, EC 2.5.1.47). Catalysed by cysteine synthase: FIU66_04025, FIU66_16925.

C10-C20 isoprenoid biosynthesis, bacteria (module M00364, complete in this genome):
1. Dimethylallyl diphosphate + Isopentenyl diphosphate <=> Geranyl diphosphate. Dimethylallyl diphosphate + Isopentenyl diphosphate <=> Diphosphate + Geranyl diphosphate (R01658, EC 2.5.1.1). Catalysed by farnesyl diphosphate synthase: FIU66_01440.
2. Geranyl diphosphate + Isopentenyl diphosphate <=> trans,trans-Farnesyl diphosphate. Geranyl diphosphate + Isopentenyl diphosphate <=> Diphosphate + trans,trans-Farnesyl diphosphate (R02003, EC 2.5.1.10). Catalysed by farnesyl diphosphate synthase: FIU66_01440.
3. trans,trans-Farnesyl diphosphate + Isopentenyl diphosphate <=> Geranylgeranyl diphosphate. Reaction R02061. No gene is listed for this step.

Polyamine biosynthesis, arginine => ornithine => putrescine (module M00134, complete in this genome):
1. L-Arginine <=> L-Ornithine. L-Arginine + H2O <=> L-Ornithine + Urea (R00551, EC 3.5.3.1). Catalysed by arginase: rocF (FIU66_11250), rocF (FIU66_14425).
2. L-Ornithine <=> Putrescine. L-Ornithine <=> Putrescine + CO2 (R00670, EC 4.1.1.17). Catalysed by ornithine decarboxylase: FIU66_02165.

Glutathione biosynthesis, glutamate => glutathione (module M00118, complete in this genome):
1. L-Glutamate <=> gamma-L-Glutamyl-L-cysteine. ATP + L-Glutamate + L-Cysteine <=> ADP + Orthophosphate + gamma-L-Glutamyl-L-cysteine (R00894, EC 6.3.2.2). Catalysed by glutamate---cysteine ligase: FIU66_11515; glutamate---cysteine ligase / carboxylate-amine ligase: FIU66_03885.
2. gamma-L-Glutamyl-L-cysteine <=> Glutathione. ATP + gamma-L-Glutamyl-L-cysteine + Glycine <=> ADP + Orthophosphate + Glutathione (R00497, EC 6.3.2.3). Catalysed by glutathione synthase: gshB (FIU66_09070).

Phosphate acetyltransferase-acetate kinase pathway, acetyl-CoA => acetate (module M00579, complete in this genome):
1. Acetyl-CoA <=> Acetyl phosphate. Acetyl-CoA + Orthophosphate <=> CoA + Acetyl phosphate (R00230, EC 2.3.1.8). Catalysed by phosphate acetyltransferase: FIU66_15640, FIU66_15935.
2. Acetyl phosphate <=> Acetate. ATP + Acetate <=> ADP + Acetyl phosphate (R00315, EC 2.7.2.1). Catalysed by acetate kinase: FIU66_15645, FIU66_15930.

CAM (Crassulacean acid metabolism), light (module M00169, complete in this genome):
1. (S)-Malate <=> Pyruvate + CO2. (S)-Malate + NADP+ <=> Pyruvate + CO2 + NADPH + H+ (R00216, EC 1.1.1.40). Catalysed by malate dehydrogenase (oxaloacetate-decarboxylating)(NADP+): FIU66_00675, FIU66_07865.
2. Pyruvate <=> Phosphoenolpyruvate. ATP + Pyruvate + Orthophosphate <=> AMP + Phosphoenolpyruvate + Diphosphate (R00206, EC 2.7.9.1). Catalysed by pyruvate, orthophosphate dikinase: FIU66_10125.

Proline degradation, proline => glutamate (module M00970, complete in this genome):
1. L-Proline <=> (S)-1-Pyrroline-5-carboxylate. L-Proline + Quinone <=> (S)-1-Pyrroline-5-carboxylate + Hydroquinone (R01253, EC 1.5.5.2). Catalysed by RHH-type transcriptional regulator, proline utilization regulon repressor / proline dehydrogenase / delta 1-pyrroline-5-carboxylate dehydrogenase: putA (FIU66_04000).
2. (S)-1-Pyrroline-5-carboxylate <=> L-Glutamate 5-semialdehyde. L-Glutamate 5-semialdehyde <=> (S)-1-Pyrroline-5-carboxylate + H2O (R03314). Non-enzymatic.
3. L-Glutamate 5-semialdehyde <=> L-Glutamate. L-Glutamate 5-semialdehyde + NADP+ + H2O <=> L-Glutamate + NADPH + H+ (R13148, EC 1.2.1.88). Catalysed by RHH-type transcriptional regulator, proline utilization regulon repressor / proline dehydrogenase / delta 1-pyrroline-5-carboxylate dehydrogenase: putA.

GDP-L-Fuc biosynthesis, GDP-Man => GDP-L-Fuc (module M01016, complete in this genome):
1. GDP-mannose <=> GDP-4-dehydro-6-deoxy-D-mannose. GDP-mannose <=> GDP-4-dehydro-6-deoxy-D-mannose + H2O (R00888, EC 4.2.1.47). Catalysed by GDPmannose 4,6-dehydratase: gmd (FIU66_11670).
2. GDP-4-dehydro-6-deoxy-D-mannose <=> GDP-L-fucose. GDP-L-fucose + NADP+ <=> GDP-4-dehydro-6-deoxy-D-mannose + NADPH + H+ (R05692, EC 1.1.1.271). Catalysed by GDP-L-fucose synthase: FIU66_11675.

UDP-GlcA/GalA biosynthesis, UDP-Glc => UDP-GlcA => UDP-GalA (module M00999, complete in this genome):
1. UDP-glucose <=> UDP-glucuronate. UDP-glucose + H2O + 2 NAD+ <=> UDP-glucuronate + 2 NADH + 2 H+ (R00286, EC 1.1.1.22). Catalysed by UDPglucose 6-dehydrogenase: FIU66_10460.
2. UDP-glucuronate <=> UDP-D-galacturonate (R01385, EC 5.1.3.6). Catalysed by UDP-glucuronate 4-epimerase: FIU66_16000.

Reductive pentose phosphate cycle (Calvin cycle) (module M00165, partly present):
1. CO2 + D-Ribulose 1,5-bisphosphate <=> 3-Phospho-D-glycerate. Reaction R00024. No gene is listed for this step.
2. 3-Phospho-D-glycerate <=> 3-Phospho-D-glyceroyl phosphate. Reaction R01512 (FIU66_10110), as in step 7 of module M00001.
3. 3-Phospho-D-glyceroyl phosphate <=> D-Glyceraldehyde 3-phosphate. Reaction R01061 (gap, FIU66_15295), as in step 6 of module M00001. Alternatively: Reaction R01063 (FIU66_15295), as in step 6 of module M00001.
4. D-Glyceraldehyde 3-phosphate <=> Glycerone phosphate. Reaction R01015 (FIU66_09855), as in step 5 of module M00001.
5. D-Glyceraldehyde 3-phosphate + Glycerone phosphate <=> D-Fructose 1,6-bisphosphate. Reaction R01068 (FIU66_08985), as in step 4 of module M00001.
6. D-Fructose 1,6-bisphosphate <=> D-Fructose 6-phosphate. Reaction R00762 (FIU66_08990, glpX), as in step 8 of module M00003.
7. D-Fructose 6-phosphate + D-Glyceraldehyde 3-phosphate <=> D-Erythrose 4-phosphate + D-Xylulose 5-phosphate. Reaction R01067 (tkt), as in step 8 of module M00004.
8. D-Erythrose 4-phosphate + Glycerone phosphate <=> Sedoheptulose 1,7-bisphosphate. Sedoheptulose 1,7-bisphosphate <=> Glycerone phosphate + D-Erythrose 4-phosphate (R01829, EC 4.1.2.13). Catalysed by fructose-bisphosphate aldolase, class II: FIU66_08985.
9. From the product of step 7: D-Erythrose 4-phosphate + D-Fructose 6-phosphate <=> Sedoheptulose 7-phosphate + D-Glyceraldehyde 3-phosphate. Reaction R08575 (fsa), as in step 7 of module M00004.
10. From the product of step 8: Sedoheptulose 1,7-bisphosphate <=> Sedoheptulose 7-phosphate. Sedoheptulose 1,7-bisphosphate + H2O <=> Sedoheptulose 7-phosphate + Orthophosphate (R01845, EC 3.1.3.11, 3.1.3.37). Catalysed by fructose-1,6-bisphosphatase II / sedoheptulose-1,7-bisphosphatase: glpX.
11. Sedoheptulose 7-phosphate + D-Glyceraldehyde 3-phosphate <=> D-Ribose 5-phosphate + D-Xylulose 5-phosphate. Reaction R01641 (tkt), as in step 6 of module M00004.
12. D-Ribose 5-phosphate <=> D-Ribulose 5-phosphate. Reaction R01056 (rpiA), as in step 5 of module M00004.
13. From the product of step 11: D-Xylulose 5-phosphate <=> D-Ribulose 5-phosphate. Reaction R01529 (FIU66_13380), as in step 4 of module M00004.
14. D-Ribulose 5-phosphate <=> D-Ribulose 1,5-bisphosphate. Reaction R01523. No gene is listed for this step.

3-Hydroxypropionate bi-cycle (module M00376, partly present):
1. Acetyl-CoA <=> Malonyl-CoA. Reaction R00742 (accC, FIU66_02555, FIU66_01945, accB, FIU66_00330), as in step 1 of module M00082.
2. Malonyl-CoA <=> 3-Oxopropanoate. Reaction R00740. No gene is listed for this step.
3. 3-Oxopropanoate <=> 3-Hydroxypropanoate. Reaction R09289. No gene is listed for this step.
4. 3-Hydroxypropanoate <=> 3-Hydroxypropionyl-CoA. Reaction R09286. No gene is listed for this step.
5. 3-Hydroxypropionyl-CoA <=> Propenoyl-CoA. 3-Hydroxypropionyl-CoA <=> Propenoyl-CoA + H2O (R03045, EC 4.2.1.17). Catalysed by 3-hydroxyacyl-CoA dehydrogenase / enoyl-CoA hydratase / 3-hydroxybutyryl-CoA epimerase: FIU66_06480.
6. Propenoyl-CoA <=> Propanoyl-CoA. Propanoyl-CoA + NADP+ <=> Propenoyl-CoA + NADPH + H+ (R00919, EC 1.3.1.-). Catalysed by acrylyl-CoA reductase (NADPH): FIU66_16245.
7. Propanoyl-CoA <=> (S)-Methylmalonyl-CoA. Reaction R01859 (FIU66_05950, FIU66_05970, FIU66_00330), as in step 12 of module M00373.
8. (S)-Methylmalonyl-CoA <=> (R)-Methylmalonyl-CoA. Reaction R02765 (mce), as in step 13 of module M00373.
9. (R)-Methylmalonyl-CoA <=> Succinyl-CoA. Reaction R00833 (scpA), as in step 14 of module M00373.
10. Succinyl-CoA <=> Succinate. Reaction R00406. No gene is listed for this step.
11. Succinate <=> Fumarate. Reaction R02164 (FIU66_10000, FIU66_09980, sdhC, FIU66_10005), as in step 8 of module M00009.
12. Fumarate <=> (S)-Malate. Reaction R01082 (fumC), as in step 9 of module M00009.
13. (S)-Malate <=> L-Malyl-CoA. Reaction R00406. No gene is listed for this step.
14. L-Malyl-CoA <=> Acetyl-CoA + Glyoxylate. Reaction R00473 (FIU66_06855), as in step 10 of module M00373.
15. From the product of step 6: Propanoyl-CoA <=> L-erythro-3-Methylmalyl-CoA. Reaction R00934 (FIU66_06855), as in step 9 of module M00373.
16. L-erythro-3-Methylmalyl-CoA <=> 2-Methylfumaryl-CoA. Reaction R05076 (FIU66_10015), as in step 8 of module M00373.
17. 2-Methylfumaryl-CoA <=> 3-Methylfumaryl-CoA. Reaction R09283. No gene is listed for this step.
18. 3-Methylfumaryl-CoA <=> (3S)-Citramalyl-CoA. Reaction R09282. No gene is listed for this step.
19. (3S)-Citramalyl-CoA <=> Acetyl-CoA + Pyruvate (R00237, EC 4.1.3.25). Catalysed by malyl-CoA/(S)-citramalyl-CoA lyase: FIU66_06855.

Tetrahydrofolate biosynthesis, GTP => THF (module M00126, partly present):
1. GTP <=> Formamidopyrimidine nucleoside triphosphate. GTP + H2O <=> Formamidopyrimidine nucleoside triphosphate (R00428, EC 3.5.4.16). Catalysed by GTP cyclohydrolase IB: FIU66_02890.
2. Formamidopyrimidine nucleoside triphosphate <=> 2,5-Diaminopyrimidine nucleoside triphosphate. Formamidopyrimidine nucleoside triphosphate + H2O <=> 2,5-Diaminopyrimidine nucleoside triphosphate + Formate (R05046, EC 3.5.4.16). Catalysed by GTP cyclohydrolase IB: FIU66_02890.
3. 2,5-Diaminopyrimidine nucleoside triphosphate <=> 2,5-Diamino-6-(5'-triphosphoryl-3',4'-trihydroxy-2'-oxopentyl)-amino-4-oxopyrimidine (R05048, EC 3.5.4.16). Catalysed by GTP cyclohydrolase IB: FIU66_02890.
4. 2,5-Diamino-6-(5'-triphosphoryl-3',4'-trihydroxy-2'-oxopentyl)-amino-4-oxopyrimidine <=> 7,8-Dihydroneopterin 3'-triphosphate. 7,8-Dihydroneopterin 3'-triphosphate + H2O <=> 2,5-Diamino-6-(5'-triphosphoryl-3',4'-trihydroxy-2'-oxopentyl)-amino-4-oxopyrimidine (R04639, EC 3.5.4.16). Catalysed by GTP cyclohydrolase IB: FIU66_02890.
5. 7,8-Dihydroneopterin 3'-triphosphate <=> Dihydroneopterin phosphate. Reaction R04638. No gene is listed for this step.
6. Dihydroneopterin phosphate <=> 7,8-Dihydroneopterin. Reaction R04621. No gene is listed for this step.
7. 7,8-Dihydroneopterin <=> 6-(Hydroxymethyl)-7,8-dihydropterin. 7,8-Dihydroneopterin <=> Glycolaldehyde + 6-(Hydroxymethyl)-7,8-dihydropterin (R03504, EC 4.1.2.25). Catalysed by 7,8-dihydroneopterin aldolase/epimerase/oxygenase: FIU66_10135.
8. 6-(Hydroxymethyl)-7,8-dihydropterin <=> 6-Hydroxymethyl-7,8-dihydropterin diphosphate. ATP + 6-(Hydroxymethyl)-7,8-dihydropterin <=> AMP + 6-Hydroxymethyl-7,8-dihydropterin diphosphate (R03503, EC 2.7.6.3). Catalysed by 2-amino-4-hydroxy-6-hydroxymethyldihydropteridine diphosphokinase: folK (FIU66_11865).
9. From the product of step 7: 6-(Hydroxymethyl)-7,8-dihydropterin <=> Dihydropteroate. 6-(Hydroxymethyl)-7,8-dihydropterin + 4-Aminobenzoate <=> Dihydropteroate + H2O (R03066, EC 2.5.1.15). Catalysed by dihydropteroate synthase: folP (FIU66_10140).
10. From the product of step 8: 6-Hydroxymethyl-7,8-dihydropterin diphosphate <=> Dihydropteroate. 6-Hydroxymethyl-7,8-dihydropterin diphosphate + 4-Aminobenzoate <=> Diphosphate + Dihydropteroate (R03067, EC 2.5.1.15). Catalysed by dihydropteroate synthase: folP.
11. Dihydropteroate <=> Dihydrofolate. ATP + Dihydropteroate + L-Glutamate <=> ADP + Orthophosphate + Dihydrofolate (R02237, EC 6.3.2.12, 6.3.2.17). Catalysed by dihydrofolate synthase / folylpolyglutamate synthase: FIU66_01940.
12. Dihydrofolate <=> Tetrahydrofolate. Tetrahydrofolate + NAD+ <=> Dihydrofolate + NADH + H+ (R00936, EC 1.5.1.3). Catalysed by dihydrofolate reductase: FIU66_06105. Alternatively: Tetrahydrofolate + NADP+ <=> Dihydrofolate + NADPH + H+ (R00939, EC 1.5.1.3). Catalysed by dihydrofolate reductase: FIU66_06105.

Histidine biosynthesis, PRPP => histidine (module M00026, partly present):
1. 5-Phospho-alpha-D-ribose 1-diphosphate <=> 1-(5-Phospho-D-ribosyl)-ATP. 1-(5-Phospho-D-ribosyl)-ATP + Diphosphate <=> ATP + 5-Phospho-alpha-D-ribose 1-diphosphate (R01071, EC 2.4.2.17). Catalysed by ATP phosphoribosyltransferase: FIU66_07925; ATP phosphoribosyltransferase regulatory subunit: FIU66_07930.
2. 1-(5-Phospho-D-ribosyl)-ATP <=> Phosphoribosyl-AMP. 1-(5-Phospho-D-ribosyl)-ATP + H2O <=> Phosphoribosyl-AMP + Diphosphate (R04035, EC 3.6.1.31). Catalysed by phosphoribosyl-ATP pyrophosphohydrolase: FIU66_06390.
3. Phosphoribosyl-AMP <=> 5-(5-Phospho-D-ribosylaminoformimino)-1-(5-phosphoribosyl)-imidazole-4-carboxamide. Phosphoribosyl-AMP + H2O <=> 5-(5-Phospho-D-ribosylaminoformimino)-1-(5-phosphoribosyl)-imidazole-4-carboxamide (R04037, EC 3.5.4.19). Catalysed by phosphoribosyl-AMP cyclohydrolase: hisI (FIU66_07580).
4. 5-(5-Phospho-D-ribosylaminoformimino)-1-(5-phosphoribosyl)-imidazole-4-carboxamide <=> N-(5'-Phospho-D-1'-ribulosylformimino)-5-amino-1-(5''-phospho-D-ribosyl)-4-imidazolecarboxamide (R04640, EC 5.3.1.16). Catalysed by phosphoribosylformimino-5-aminoimidazole carboxamide ribotide isomerase: hisA (FIU66_09775).
5. N-(5'-Phospho-D-1'-ribulosylformimino)-5-amino-1-(5''-phospho-D-ribosyl)-4-imidazolecarboxamide <=> D-erythro-1-(Imidazol-4-yl)glycerol 3-phosphate. N-(5'-Phospho-D-1'-ribulosylformimino)-5-amino-1-(5''-phospho-D-ribosyl)-4-imidazolecarboxamide + L-Glutamine <=> D-erythro-1-(Imidazol-4-yl)glycerol 3-phosphate + 1-(5'-Phosphoribosyl)-5-amino-4-imidazolecarboxamide + L-Glutamate (R04558, EC 4.3.2.10). Catalysed by imidazole glycerol-phosphate synthase subunit HisF: hisF (FIU66_06395); imidazole glycerol-phosphate synthase subunit HisH: hisH (FIU66_05475).
6. D-erythro-1-(Imidazol-4-yl)glycerol 3-phosphate <=> 3-(Imidazol-4-yl)-2-oxopropyl phosphate. D-erythro-1-(Imidazol-4-yl)glycerol 3-phosphate <=> 3-(Imidazol-4-yl)-2-oxopropyl phosphate + H2O (R03457, EC 4.2.1.19). Catalysed by imidazoleglycerol-phosphate dehydratase: hisB (FIU66_05480).
7. 3-(Imidazol-4-yl)-2-oxopropyl phosphate <=> L-Histidinol phosphate. L-Histidinol phosphate + 2-Oxoglutarate <=> 3-(Imidazol-4-yl)-2-oxopropyl phosphate + L-Glutamate (R03243, EC 2.6.1.9). Catalysed by histidinol-phosphate aminotransferase: FIU66_02120, FIU66_08455.
8. L-Histidinol phosphate <=> L-Histidinol. Reaction R03013. No gene is listed for this step.
9. L-Histidinol <=> L-Histidinal. L-Histidinol + NAD+ <=> L-Histidinal + NADH + H+ (R03012, EC 1.1.1.23). Catalysed by histidinol dehydrogenase: hisD (FIU66_08810).
10. L-Histidinal <=> L-Histidine. L-Histidinal + H2O + NAD+ <=> L-Histidine + NADH + H+ (R01163, EC 1.1.1.23). Catalysed by histidinol dehydrogenase: hisD.

KDO2-lipid A biosynthesis, Raetz pathway, LpxL-LpxM type (module M00060, partly present):
1. UDP-N-acetyl-alpha-D-glucosamine <=> UDP-3-O-(3-hydroxytetradecanoyl)-N-acetylglucosamine. (3R)-3-Hydroxytetradecanoyl-[acyl-carrier protein] + UDP-N-acetyl-alpha-D-glucosamine <=> Acyl-carrier protein + UDP-3-O-(3-hydroxytetradecanoyl)-N-acetylglucosamine (R04567, EC 2.3.1.129). Catalysed by UDP-N-acetylglucosamine acyltransferase: lpxA (FIU66_04120).
2. UDP-3-O-(3-hydroxytetradecanoyl)-N-acetylglucosamine <=> UDP-3-O-(3-hydroxytetradecanoyl)-D-glucosamine. UDP-3-O-(3-hydroxytetradecanoyl)-N-acetylglucosamine + H2O <=> UDP-3-O-(3-hydroxytetradecanoyl)-D-glucosamine + Acetate (R04587, EC 3.5.1.108). Catalysed by UDP-3-O-[3-hydroxymyristoyl] N-acetylglucosamine deacetylase: FIU66_09485.
3. UDP-3-O-(3-hydroxytetradecanoyl)-D-glucosamine <=> UDP-2,3-bis(3-hydroxytetradecanoyl)glucosamine. UDP-3-O-(3-hydroxytetradecanoyl)-D-glucosamine + (3R)-3-Hydroxytetradecanoyl-[acyl-carrier protein] <=> UDP-2,3-bis(3-hydroxytetradecanoyl)glucosamine + Acyl-carrier protein (R04550, EC 2.3.1.191). Catalysed by UDP-3-O-[3-hydroxymyristoyl] glucosamine N-acyltransferase: lpxD (FIU66_04735).
4. UDP-2,3-bis(3-hydroxytetradecanoyl)glucosamine <=> Lipid X. UDP-2,3-bis(3-hydroxytetradecanoyl)glucosamine + H2O <=> UMP + Lipid X (R04549, EC 3.6.1.54). Catalysed by UDP-2,3-diacylglucosamine hydrolase: FIU66_04125.
5. UDP-2,3-bis(3-hydroxytetradecanoyl)glucosamine + Lipid X <=> Lipid A disaccharide. UDP-2,3-bis(3-hydroxytetradecanoyl)glucosamine + Lipid X <=> UDP + Lipid A disaccharide (R04606, EC 2.4.1.182). Catalysed by lipid-A-disaccharide synthase: lpxB (FIU66_04130).
6. Lipid A disaccharide <=> 2,3,2'3'-Tetrakis(3-hydroxytetradecanoyl)-D-glucosaminyl-1,6-beta-D-glucosamine 1,4'-bisphosphate. ATP + Lipid A disaccharide <=> ADP + 2,3,2'3'-Tetrakis(3-hydroxytetradecanoyl)-D-glucosaminyl-1,6-beta-D-glucosamine 1,4'-bisphosphate (R04657, EC 2.7.1.130). Catalysed by tetraacyldisaccharide 4'-kinase: FIU66_11310.
7. 2,3,2'3'-Tetrakis(3-hydroxytetradecanoyl)-D-glucosaminyl-1,6-beta-D-glucosamine 1,4'-bisphosphate <=> 3-Deoxy-D-manno-octulosonyl-lipid IV(A). 2,3,2'3'-Tetrakis(3-hydroxytetradecanoyl)-D-glucosaminyl-1,6-beta-D-glucosamine 1,4'-bisphosphate + CMP-3-deoxy-D-manno-octulosonate <=> 3-Deoxy-D-manno-octulosonyl-lipid IV(A) + CMP (R04658, EC 2.4.99.12). Catalysed by 3-deoxy-D-manno-octulosonic-acid transferase: FIU66_10685, FIU66_11305.
8. 3-Deoxy-D-manno-octulosonyl-lipid IV(A) <=> KDO2-lipid IVA. 3-Deoxy-D-manno-octulosonyl-lipid IV(A) + CMP-3-deoxy-D-manno-octulosonate <=> KDO2-lipid IVA + CMP (R05074, EC 2.4.99.13). Catalysed by 3-deoxy-D-manno-octulosonic-acid transferase: FIU66_10685, FIU66_11305.
9. KDO2-lipid IVA <=> Lauroyl-KDO2-lipid IV(A). Dodecanoyl-[acyl-carrier protein] + KDO2-lipid IVA <=> Lauroyl-KDO2-lipid IV(A) + Acyl-carrier protein (R05146, EC 2.3.1.241). Catalysed by Kdo2-lipid IVA lauroyltransferase/acyltransferase: FIU66_05875.
10. Lauroyl-KDO2-lipid IV(A) <=> KDO2-lipid A. Reaction R05075. No gene is listed for this step.

Lysine biosynthesis, succinyl-DAP pathway, aspartate => lysine (module M00016, partly present):
1. L-Aspartate <=> 4-Phospho-L-aspartate. ATP + L-Aspartate <=> ADP + 4-Phospho-L-aspartate (R00480, EC 2.7.2.4). Catalysed by aspartate kinase: FIU66_10675.
2. 4-Phospho-L-aspartate <=> L-Aspartate 4-semialdehyde. L-Aspartate 4-semialdehyde + Orthophosphate + NADP+ <=> 4-Phospho-L-aspartate + NADPH + H+ (R02291, EC 1.2.1.11). Catalysed by aspartate-semialdehyde dehydrogenase: FIU66_13250.
3. L-Aspartate 4-semialdehyde <=> (2S,4S)-4-Hydroxy-2,3,4,5-tetrahydrodipicolinate. L-Aspartate 4-semialdehyde + Pyruvate <=> (2S,4S)-4-Hydroxy-2,3,4,5-tetrahydrodipicolinate + H2O (R10147, EC 4.3.3.7). Catalysed by 4-hydroxy-tetrahydrodipicolinate synthase: FIU66_02195, FIU66_06020, FIU66_14385.
4. (2S,4S)-4-Hydroxy-2,3,4,5-tetrahydrodipicolinate <=> 2,3,4,5-Tetrahydrodipicolinate. 2,3,4,5-Tetrahydrodipicolinate + NAD+ + H2O <=> (2S,4S)-4-Hydroxy-2,3,4,5-tetrahydrodipicolinate + NADH + H+ (R04198, EC 1.17.1.8). Catalysed by 4-hydroxy-tetrahydrodipicolinate reductase: FIU66_00465. Alternatively: 2,3,4,5-Tetrahydrodipicolinate + NADP+ + H2O <=> (2S,4S)-4-Hydroxy-2,3,4,5-tetrahydrodipicolinate + NADPH + H+ (R04199, EC 1.17.1.8). Catalysed by 4-hydroxy-tetrahydrodipicolinate reductase: FIU66_00465.
5. 2,3,4,5-Tetrahydrodipicolinate <=> N-Succinyl-2-L-amino-6-oxoheptanedioate. Succinyl-CoA + 2,3,4,5-Tetrahydrodipicolinate + H2O <=> CoA + N-Succinyl-2-L-amino-6-oxoheptanedioate (R04365, EC 2.3.1.117). Catalysed by 2,3,4,5-tetrahydropyridine-2,6-dicarboxylate N-succinyltransferase: dapD (FIU66_13320).
6. N-Succinyl-2-L-amino-6-oxoheptanedioate <=> N-Succinyl-LL-2,6-diaminoheptanedioate. N-Succinyl-LL-2,6-diaminoheptanedioate + 2-Oxoglutarate <=> N-Succinyl-2-L-amino-6-oxoheptanedioate + L-Glutamate (R04475, EC 2.6.1.17). Catalysed by acetylornithine/N-succinyldiaminopimelate aminotransferase: FIU66_11215.
7. N-Succinyl-LL-2,6-diaminoheptanedioate <=> LL-2,6-Diaminoheptanedioate. N-Succinyl-LL-2,6-diaminoheptanedioate + H2O <=> Succinate + LL-2,6-Diaminoheptanedioate (R02734, EC 3.5.1.18). Catalysed by succinyl-diaminopimelate desuccinylase: dapE (FIU66_02430).
8. LL-2,6-Diaminoheptanedioate <=> meso-2,6-Diaminoheptanedioate. Reaction R02735. No gene is listed for this step.
9. meso-2,6-Diaminoheptanedioate <=> L-Lysine. meso-2,6-Diaminoheptanedioate <=> L-Lysine + CO2 (R00451, EC 4.1.1.20). Catalysed by diaminopimelate decarboxylase: lysA (FIU66_02525).

Heme biosynthesis, plants and bacteria, glutamate => heme (module M00121, partly present):
1. L-Glutamate <=> L-Glutamyl-tRNA(Glu). tRNA(Glu) + L-Glutamate + ATP <=> L-Glutamyl-tRNA(Glu) + Diphosphate + AMP (R05578, EC 6.1.1.17). Catalysed by glutamyl-tRNA synthetase: FIU66_02830, FIU66_12450.
2. L-Glutamyl-tRNA(Glu) <=> (S)-4-Amino-5-oxopentanoate. Reaction R04109. No gene is listed for this step.
3. (S)-4-Amino-5-oxopentanoate <=> 5-Aminolevulinate. Reaction R02272. No gene is listed for this step.
4. 5-Aminolevulinate <=> Porphobilinogen. 2 5-Aminolevulinate <=> Porphobilinogen + 2 H2O (R00036, EC 4.2.1.24). Catalysed by porphobilinogen synthase: hemB (FIU66_05740).
5. Porphobilinogen <=> Hydroxymethylbilane. 4 Porphobilinogen + H2O <=> Hydroxymethylbilane + 4 Ammonia (R00084, EC 2.5.1.61). Catalysed by hydroxymethylbilane synthase: hemC (FIU66_06185).
6. Hydroxymethylbilane <=> Uroporphyrinogen III. Hydroxymethylbilane <=> Uroporphyrinogen III + H2O (R03165, EC 4.2.1.75). Catalysed by uroporphyrinogen-III synthase: FIU66_11275.
7. Uroporphyrinogen III <=> Coproporphyrinogen III. Uroporphyrinogen III <=> Coproporphyrinogen III + 4 CO2 (R03197, EC 4.1.1.37). Catalysed by uroporphyrinogen decarboxylase: FIU66_06180.
8. Coproporphyrinogen III <=> Protoporphyrinogen IX. Coproporphyrinogen III + Oxygen <=> Protoporphyrinogen IX + 2 CO2 + 2 H2O (R03220, EC 1.3.3.3). Catalysed by coproporphyrinogen III oxidase: hemF (FIU66_06170). Alternatively: Coproporphyrinogen III + 2 S-Adenosyl-L-methionine <=> Protoporphyrinogen IX + 2 CO2 + 2 L-Methionine + 2 5'-Deoxyadenosine (R06895, EC 1.3.98.3). Catalysed by oxygen-independent coproporphyrinogen III oxidase: hemN (FIU66_12720).
